iAF1260_fromGAMS (auz107/DS_Lab): genome-scale metabolic model of an organism or community that the file does not name
File iAF1260_fromGAMS.xml in the GitHub repository auz107/DS_Lab.

The model has 2383 reactions, 1343 metabolites and 0 genes. Metabolites by compartment: cytosol 623, periplasm 418, extracellular 302.
The model file names no subsystems; reactions are grouped by the subsystem or pathway that their identifiers have in BiGG, VMH, KEGG or MetaCyc, so a group may be only a fragment of its pathway.

Subsystems (reactions, genes):
- Exchange and demand reactions: 302, 0
- Transport, Inner Membrane: 299, 0
- Transport, Outer Membrane Porin: 246, 0
- Glycerophospholipid metabolism: 227, 0
- Alternate Carbon Metabolism: 180, 0
- Cofactor and Prosthetic Group Biosynthesis: 160, 0
- Cell Envelope Biosynthesis: 134, 0
- Nucleotide Salvage Pathway: 130, 0
- Inorganic Ion Transport and Metabolism: 105, 0
- Lipopolysaccharide Biosynthesis / Recycling: 68, 0
- Oxidative Phosphorylation: 48, 0
- Arginine and proline metabolism: 44, 0
- Murein Recycling: 38, 0
- Transport, Outer Membrane: 37, 0
- Membrane Lipid Metabolism: 32, 0
- Reactions with no subsystem: 23, 0
- Purine and Pyrimidine Biosynthesis: 23, 0
- Tyrosine, Tryptophan, and Phenylalanine Metabolism: 22, 0
- tRNA charging: 22, 0
- Glycolysis / Gluconeogenesis: 22, 0
- Threonine and Lysine Metabolism: 16, 0
- Nitrogen metabolism: 15, 0
- Valine, leucine, and isoleucine metabolism: 15, 0
- Murein Biosynthesis: 15, 0
- Methionine Metabolism: 14, 0
- Glycine and Serine Metabolism: 14, 0
- Citric Acid Cycle: 13, 0
- Cysteine Metabolism: 12, 0
- Histidine metabolism: 10, 0
- Pentose phosphate pathway: 10, 0
- Pyruvate metabolism: 9, 0
- Alanine and Aspartate Metabolism: 9, 0
- Methylglyoxal Metabolism: 8, 0
- Transport: 8, 0
- Anaplerotic Reactions: 8, 0
- Folate Metabolism: 7, 0
- Glutamate metabolism: 6, 0
- Transport, periplasmatic: 4, 0
- Glyoxylate Metabolism: 4, 0
- Alternate Carbon: 2, 0
- Biomass and maintenance functions: 2, 0
- ROS Detoxification: 2, 0
- Exchange/demand reaction: 2, 0
- Respiration: 2, 0
- Glycine, serine, alanine, and threonine metabolism: 2, 0
- Glycine, serine and threonine metabolism: 1, 0
- Alternate Carbon and Nitrogen source, Amines and Polyamines Metabolism: 1, 0
- Sulfite metabolism: 1, 0
- Butanoate metabolism: 1, 0
- Fatty acid oxidation: 1, 0
- Ubiquinone and other terpenoid-quinone biosynthesis: 1, 0
- Propanoate metabolism: 1, 0
- Purine synthesis: 1, 0
- Selenoamino acid metabolism: 1, 0
- Sulfur metabolism: 1, 0
- Cofactor and Prosthetic Group Metabolism: 1, 0
- Nucleotides and nucleic acids: 1, 0

Biomass reaction Ec_biomass_iAF1260_WT_59p81M: 0.003008 Molybdate [periplasm] + 0.000223 Menaquinol 8 [cytosol] + 59.98 ATP [cytosol] + 0.1692 potassium [periplasm] + 0.000223 Heme O [cytosol] + 0.000605 two disacharide linked murein units, tripeptide crosslinked tetrapeptide (A2pm->D-ala) (middle of chain) [periplasm] + 0.000223 Flavin adenine dinucleotide oxidized [cytosol] + 0.005381 two linked disacharide tetrapeptide murein units (uncrosslinked, middle of chain) [periplasm] + 0.003008 Zinc [periplasm] + 0.0921 his-L [periplasm] + 0.000673 three disacharide linked murein units (tetrapeptide crosslinked tetrapeptide (A2pm->D-ala) & tetrapeptide corsslinked tetrapeptide (A2pm->D-ala)) (middle of chain) [periplasm] + 0.006767 Fe2+ [periplasm] + 0.004512 Calcium [periplasm] + 0.000223 Adenosylcobalamin [periplasm] + 0.006767 Fe3+ [periplasm] + 0.08899 cys-L [periplasm] + 0.2874 arg-L [periplasm] + 0.000223 Thiamine diphosphate [cytosol] + 0.4378 leu-L [periplasm] + 0.3334 lys-L [periplasm] + 0.05523 trp-L [periplasm] + 0.001787 Nicotinamide adenine dinucleotide [cytosol] + 0.002944 cardiolipin (tetrahexadecanoyl, n-C16:0) [periplasm] + 4.5e-05 Nicotinamide adenine dinucleotide - reduced [cytosol] + 0.000112 Nicotinamide adenine dinucleotide phosphate [cytosol] + 0.000335 Nicotinamide adenine dinucleotide phosphate - reduced [cytosol] + 0.01128 Ammonium [periplasm] + 0.2557 gln-L [periplasm] + 0.00229 cardiolipin (tetrahexadec-9-enoyl, n-C16:1) [periplasm] + 0.02561 dGTP [cytosol] + 0.2557 glu-L [periplasm] + 0.4991 ala-L [periplasm] + 0.03327 Putrescine [periplasm] + 0.134 tyr-L [periplasm] + 0.2148 pro-L [periplasm] + 0.000223 2-Demethylmenaquinol 8 [cytosol] + 0.00118 cardiolipin (tetraoctadec-11-enoyl, n-C18:1) [periplasm] + 0.000223 chorismate [cytosol] + 0.5953 Glycine [periplasm] + 0.1298 CTP [cytosol] + 0.02481 dATP [cytosol] + 0.2465 thr-L [periplasm] + 3.1e-05 Malonyl-CoA [cytosol] + 0.000223 Ubiquinol-8 [cytosol] + 0.02561 dCTP [cytosol] + 0.001345 two linked disacharide tripeptide murein units (uncrosslinked, middle of chain) [periplasm] + 0.000223 10-Formyltetrahydrofolate [cytosol] + 0.000223 5-Methyltetrahydrofolate [cytosol] + 0.000223 S-Adenosyl-L-methionine [cytosol] + 0.0318 phosphatidylethanolamine (dihexadecanoyl, n-C16:0) [periplasm] + 0.009618 phosphatidylethanolamine (dihexadec-9enoyl, n-C16:1) [periplasm] + 0.02473 phosphatidylethanolamine (dihexadec-9enoyl, n-C16:1) [periplasm] + 0.2342 asn-L [periplasm] + 5.5e-05 Undecaprenyl diphosphate [periplasm] + 0.2823 ile-L [periplasm] + 0.004957 phosphatidylethanolamine (dioctadec-11-enoyl, n-C18:1) [periplasm] + 0.01275 phosphatidylethanolamine (dioctadec-11-enoyl, n-C18:1) [periplasm] + 0.000223 Riboflavin [cytosol] + 0.000168 Coenzyme A [cytosol] + 0.01237 phosphatidylethanolamine (dihexadecanoyl, n-C16:0) [periplasm] + 0.1542 Glycogen C6H10O5 [cytosol] + 0.000223 Pyridoxal 5'-phosphate [cytosol] + 0.1493 met-L [periplasm] + 0.008151 core oligosaccharide lipid A [periplasm] + 0.005702 Phosphatidylglycerol (dihexadecanoyl, n-C16:0) [periplasm] + 0.004897 Phosphatidylglycerol (dihexadecanoyl, n-C16:0) [periplasm] + 0.004435 Phosphatidylglycerol (dihexadec-9-enoyl, n-C16:1) [periplasm] + 0.003809 Phosphatidylglycerol (dihexadec-9-enoyl, n-C16:1) [periplasm] + 0.002286 Phosphatidylglycerol (dioctadec-11-enoyl, n-C18:1) [periplasm] + 0.001963 Phosphatidylglycerol (dioctadec-11-enoyl, n-C18:1) [periplasm] + 0.000223 Reduced glutathione [periplasm] + 0.003008 Mn2+ [periplasm] + 0.2097 ser-L [periplasm] + 0.2091 GTP [periplasm] + 0.003008 Co2+ [periplasm] + 0.000279 Acetyl-CoA [cytosol] + 0.02481 dTTP [cytosol] + 0.000223 5,6,7,8-Tetrahydrofolate [cytosol] + 0.000223 Siroheme [cytosol] + 0.005448 two disacharide linked murein units, tetrapeptide corsslinked tetrapeptide (A2pm->D-ala) (middle of chain) [periplasm] + 9.8e-05 Succinyl-CoA [cytosol] + 0.007519 magnesium [periplasm] + 0.18 phe-L [periplasm] + 0.003008 Cu2+ [periplasm] + 0.000223 Protoheme [periplasm] + 54.613 H2O [periplasm] + 0.000223 5,10-Methylenetetrahydrofolate [cytosol] + 0.1401 UTP [cytosol] + 0.4119 val-L [periplasm] + 0.00376 Sulfate [periplasm] + 0.004512 Chloride [periplasm] + 0.000223 Enterochelin [periplasm] + 0.006744 Spermidine [periplasm] + 0.2342 asp-L [periplasm] => 59.81 ADP [cytosol] + 0.7498 Diphosphate [cytosol] + 59.81 H+ [periplasm] + 58.8062 Phosphate [periplasm]

Biomass reaction E. coli biomass objective function (iAF1260) - core - with 59.81 GAM estimate: 0.02702 dGTP [cytosol] + 0.2632 glu-L [periplasm] + 0.4505 leu-L [periplasm] + 0.003158 Zinc [periplasm] + 0.003158 Molybdate [periplasm] + 0.011843 Ammonium [periplasm] + 0.2958 arg-L [periplasm] + 0.1537 met-L [periplasm] + 0.000223 5,10-Methylenetetrahydrofolate [cytosol] + 0.000223 Siroheme [cytosol] + 0.1441 UTP [cytosol] + 0.003948 Sulfate [periplasm] + 0.2158 ser-L [periplasm] + 0.000223 10-Formyltetrahydrofolate [cytosol] + 0.2151 GTP [periplasm] + 0.2411 asn-L [periplasm] + 0.2632 gln-L [periplasm] + 0.000447 Nicotinamide adenine dinucleotide phosphate [cytosol] + 0.004737 Calcium [periplasm] + 0.09474 his-L [periplasm] + 0.04148 phosphatidylethanolamine (dihexadecanoyl, n-C16:0) [periplasm] + 59.984 ATP [cytosol] + 0.02632 phosphatidylethanolamine (dihexadec-9enoyl, n-C16:1) [periplasm] + 0.000223 5,6,7,8-Tetrahydrofolate [cytosol] + 0.04889 phosphatidylethanolamine (dihexadec-9enoyl, n-C16:1) [periplasm] + 0.000223 2-Octaprenyl-6-hydroxyphenol [cytosol] + 0.000223 S-Adenosyl-L-methionine [cytosol] + 5.5e-05 Undecaprenyl diphosphate [periplasm] + 0.05684 trp-L [periplasm] + 0.000223 Flavin adenine dinucleotide oxidized [cytosol] + 0.003158 Mn2+ [periplasm] + 0.01945 KDO(2)-lipid IV(A) [periplasm] + 0.2537 thr-L [periplasm] + 0.02233 phosphatidylethanolamine (dihexadecanoyl, n-C16:0) [periplasm] + 0.02617 dATP [cytosol] + 0.01389 two disacharide linked murein units, pentapeptide crosslinked tetrapeptide (A2pm->D-ala) (middle of chain) [periplasm] + 0.000223 Protoheme [periplasm] + 0.5137 ala-L [periplasm] + 0.2905 ile-L [periplasm] + 0.1379 tyr-L [periplasm] + 0.000223 Riboflavin [cytosol] + 0.003158 Co2+ [periplasm] + 0.007895 magnesium [periplasm] + 0.007106 Fe2+ [periplasm] + 0.4232 val-L [periplasm] + 0.000576 Coenzyme A [cytosol] + 0.02617 dTTP [cytosol] + 0.000223 Thiamine diphosphate [cytosol] + 0.000223 Pyridoxal 5'-phosphate [cytosol] + 0.003158 Cu2+ [periplasm] + 0.004737 Chloride [periplasm] + 0.007106 Fe3+ [periplasm] + 0.6126 Glycine [periplasm] + 54.462 H2O [periplasm] + 0.1335 CTP [cytosol] + 0.3432 lys-L [periplasm] + 0.09158 cys-L [periplasm] + 0.1759 phe-L [periplasm] + 0.1776 potassium [periplasm] + 0.2211 pro-L [periplasm] + 0.02702 dCTP [cytosol] + 0.2411 asp-L [periplasm] + 0.001831 Nicotinamide adenine dinucleotide [cytosol] => 0.7739 Diphosphate [cytosol] + 59.81 ADP [cytosol] + 59.81 H+ [periplasm] + 59.806 Phosphate [periplasm]